# Metabolic pathways - Streptococcus sobrinus (part 2 of 4)
KEGG pathway ssob01100
Organism: Streptococcus sobrinus (Prokaryotes > Bacteria > Bacilli > Streptococcus)
The steps and any description are KEGG's general ones. This genome's genes are matched to them by orthology.

[C1-unit interconversion, prokaryotes (module M00140, complete in this genome)]
Step 3: 5,10-Methenyltetrahydrofolate <=> 10-Formyltetrahydrofolate. 5,10-Methenyltetrahydrofolate + H2O <=> 10-Formyltetrahydrofolate + H+ (R01655, EC 3.5.4.9). Catalysed by methylenetetrahydrofolate dehydrogenase (NADP+) / methenyltetrahydrofolate cyclohydrolase: DK181_08045.
Step 4: 10-Formyltetrahydrofolate <=> Tetrahydrofolate. Tetrahydrofolate + Formate + ATP <=> ADP + Orthophosphate + 10-Formyltetrahydrofolate (R00943, EC 6.3.4.3). Catalysed by formate--tetrahydrofolate ligase: DK181_06190.

[Coenzyme A biosynthesis, pantothenate => CoA (module M00120, complete in this genome)]
Step 1: Pantothenate <=> D-4'-Phosphopantothenate. ATP + Pantothenate <=> ADP + D-4'-Phosphopantothenate (R03018, EC 2.7.1.33). Catalysed by type I pantothenate kinase: DK181_06335.
Step 2: D-4'-Phosphopantothenate <=> (R)-4'-Phosphopantothenoyl-L-cysteine. CTP + D-4'-Phosphopantothenate + L-Cysteine <=> CMP + Diphosphate + (R)-4'-Phosphopantothenoyl-L-cysteine (R04231, EC 6.3.2.5). Catalysed by phosphopantothenate---cysteine ligase (CTP): DK181_06195.
Step 3: (R)-4'-Phosphopantothenoyl-L-cysteine <=> Pantetheine 4'-phosphate. (R)-4'-Phosphopantothenoyl-L-cysteine <=> Pantetheine 4'-phosphate + CO2 (R03269, EC 4.1.1.36). Catalysed by phosphopantothenoylcysteine decarboxylase: coaC (DK181_06200).
Step 4: Pantetheine 4'-phosphate <=> Dephospho-CoA. ATP + Pantetheine 4'-phosphate <=> Diphosphate + Dephospho-CoA (R03035, EC 2.7.7.3). Catalysed by pantetheine-phosphate adenylyltransferase: coaD (DK181_07365).
Step 5: Dephospho-CoA <=> CoA. ATP + Dephospho-CoA <=> ADP + CoA (R00130, EC 2.7.1.24). Catalysed by dephospho-CoA kinase: DK181_08480.

[Leucine biosynthesis, 2-oxoisovalerate => 2-oxoisocaproate (module M00432, complete in this genome)]
Step 1: 3-Methyl-2-oxobutanoic acid + Acetyl-CoA <=> alpha-Isopropylmalate. alpha-Isopropylmalate + CoA <=> Acetyl-CoA + 3-Methyl-2-oxobutanoic acid + H2O (R01213, EC 2.3.3.13). Catalysed by 2-isopropylmalate synthase: DK181_04540.
Step 2: alpha-Isopropylmalate => (2R,3S)-3-Isopropylmalate. alpha-Isopropylmalate <=> 2-Isopropylmaleate + H2O (R03968, EC 4.2.1.33). Catalysed by 3-isopropylmalate/(R)-2-methylmalate dehydratase large subunit: leuC (DK181_04555); 3-isopropylmalate/(R)-2-methylmalate dehydratase small subunit: leuD (DK181_04560). Then: (2R,3S)-3-Isopropylmalate <=> 2-Isopropylmaleate + H2O (R04001, EC 4.2.1.33). Catalysed by 3-isopropylmalate/(R)-2-methylmalate dehydratase large subunit: leuC; 3-isopropylmalate/(R)-2-methylmalate dehydratase small subunit: leuD.
Step 3: (2R,3S)-3-Isopropylmalate <=> 4-Methyl-2-oxopentanoate. (2R,3S)-3-Isopropylmalate + NAD+ <=> (2S)-2-Isopropyl-3-oxosuccinate + NADH + H+ (R04426, EC 1.1.1.85). Catalysed by 3-isopropylmalate dehydrogenase: leuB (DK181_04545). Then: 4-Methyl-2-oxopentanoate + CO2 <=> (2S)-2-Isopropyl-3-oxosuccinate (R01652). Non-enzymatic.

[Fatty acid biosynthesis, initiation (module M00082, complete in this genome)]
Step 1: Acetyl-CoA <=> Malonyl-CoA. ATP + Acetyl-CoA + HCO3- <=> ADP + Orthophosphate + Malonyl-CoA (R00742, EC 6.4.1.2). Catalysed by acetyl-CoA carboxylase, biotin carboxylase subunit: DK181_09280; acetyl-CoA carboxylase carboxyl transferase subunit alpha: DK181_09270; acetyl-CoA carboxylase carboxyl transferase subunit beta: DK181_09275; acetyl-CoA carboxylase biotin carboxyl carrier protein: DK181_09290.
Step 2: Malonyl-CoA <=> Malonyl-[acyl-carrier protein]. Malonyl-CoA + Acyl-carrier protein <=> CoA + Malonyl-[acyl-carrier protein] (R01626, EC 2.3.1.39). Catalysed by [acyl-carrier-protein] S-malonyltransferase: fabD (DK181_09305).
Step 3: From the substrate of step 1: Acetyl-CoA <=> Acetyl-[acyl-carrier protein]. Reaction R01624. No gene is listed for this step.
Step 4: Acetyl-[acyl-carrier protein] + Malonyl-[acyl-carrier protein] <=> Acetoacetyl-[acp]. Reaction R04355 (fabF), as in step 1 of module M00083.
Alternative to steps 3-4: Acetyl-CoA + Malonyl-[acyl-carrier protein] <=> Acetoacetyl-[acp]. Acetyl-CoA + Malonyl-[acyl-carrier protein] <=> Acetoacetyl-[acp] + CoA + CO2 (R10707, EC 2.3.1.180). Catalysed by 3-oxoacyl-[acyl-carrier-protein] synthase III: DK181_09320.

[dTDP-L-Rha biosynthesis, Glc-1P => dTDP-L-Rha (module M00793, complete in this genome)]
Step 1: D-Glucose 1-phosphate <=> dTDP-glucose. dTTP + D-Glucose 1-phosphate <=> Diphosphate + dTDP-glucose (R02328, EC 2.7.7.24). Catalysed by glucose-1-phosphate thymidylyltransferase: rfbA (DK181_03915).
Step 2: dTDP-glucose <=> dTDP-4-oxo-6-deoxy-D-glucose. dTDP-glucose <=> dTDP-4-oxo-6-deoxy-D-glucose + H2O (R06513, EC 4.2.1.46). Catalysed by dTDP-glucose 4,6-dehydratase: rfbB (DK181_03925).
Step 3: dTDP-4-oxo-6-deoxy-D-glucose <=> dTDP-4-dehydro-beta-L-rhamnose (R06514, EC 5.1.3.13). Catalysed by dTDP-4-dehydrorhamnose 3,5-epimerase: DK181_03920.
Step 4: dTDP-4-dehydro-beta-L-rhamnose <=> dTDP-L-rhamnose. dTDP-L-rhamnose + NADP+ <=> dTDP-4-dehydro-beta-L-rhamnose + NADPH + H+ (R02777, EC 1.1.1.133). Catalysed by dTDP-4-dehydrorhamnose reductase: rfbD (DK181_06995).

[Glycogen biosynthesis, glucose-1P => glycogen/starch (module M00854, complete in this genome)]
Step 1: D-Glucose 1-phosphate <=> UDP-glucose. UTP + D-Glucose 1-phosphate <=> Diphosphate + UDP-glucose (R00289, EC 2.7.7.9). Catalysed by UTP--glucose-1-phosphate uridylyltransferase: galU (DK181_09685).
Step 2: UDP-glucose <=> Amylose. Reaction R00292. No gene is listed for this step.
Step 3: From the substrate of step 1: D-Glucose 1-phosphate <=> ADP-glucose. ATP + D-Glucose 1-phosphate <=> Diphosphate + ADP-glucose (R00948, EC 2.7.7.27). Catalysed by glucose-1-phosphate adenylyltransferase: glgD (DK181_06275), DK181_06280.
Step 4: ADP-glucose <=> Amylose. ADP-glucose + Amylose <=> ADP + Amylose (R02421, EC 2.4.1.21). Catalysed by starch synthase: DK181_06270.
Step 5: Amylose <=> Starch (R02110, EC 2.4.1.18). Catalysed by 1,4-alpha-glucan branching enzyme: DK181_06285.

[Serine biosynthesis, glycerate-3P => serine (module M00020, complete in this genome)]
Step 1: 3-Phospho-D-glycerate <=> 3-Phosphonooxypyruvate. 3-Phospho-D-glycerate + NAD+ <=> 3-Phosphonooxypyruvate + NADH + H+ (R01513, EC 1.1.1.95). Catalysed by D-3-phosphoglycerate dehydrogenase / 2-oxoglutarate reductase: DK181_02545.
Step 2: 3-Phosphonooxypyruvate <=> O-Phospho-L-serine. O-Phospho-L-serine + 2-Oxoglutarate <=> 3-Phosphonooxypyruvate + L-Glutamate (R04173, EC 2.6.1.52). Catalysed by phosphoserine aminotransferase: DK181_02535.
Step 3: O-Phospho-L-serine <=> L-Serine. O-Phospho-L-serine + H2O <=> L-Serine + Orthophosphate (R00582, EC 3.1.3.3). Catalysed by phosphoserine phosphatase: serB (DK181_04445).

[C10-C20 isoprenoid biosynthesis, bacteria (module M00364, complete in this genome)]
Step 1: Dimethylallyl diphosphate + Isopentenyl diphosphate <=> Geranyl diphosphate. Dimethylallyl diphosphate + Isopentenyl diphosphate <=> Diphosphate + Geranyl diphosphate (R01658, EC 2.5.1.1). Catalysed by geranylgeranyl diphosphate synthase, type II: DK181_03310.
Step 2: Geranyl diphosphate + Isopentenyl diphosphate <=> trans,trans-Farnesyl diphosphate. Geranyl diphosphate + Isopentenyl diphosphate <=> Diphosphate + trans,trans-Farnesyl diphosphate (R02003, EC 2.5.1.10). Catalysed by geranylgeranyl diphosphate synthase, type II: DK181_03310.
Step 3: trans,trans-Farnesyl diphosphate + Isopentenyl diphosphate <=> Geranylgeranyl diphosphate. trans,trans-Farnesyl diphosphate + Isopentenyl diphosphate <=> Diphosphate + Geranylgeranyl diphosphate (R02061, EC 2.5.1.29). Catalysed by geranylgeranyl diphosphate synthase, type II: DK181_03310.

[Proline biosynthesis, glutamate => proline (module M00015, complete in this genome)]
Step 1: L-Glutamate <=> L-Glutamyl 5-phosphate. ATP + L-Glutamate <=> ADP + L-Glutamyl 5-phosphate (R00239, EC 2.7.2.11). Catalysed by glutamate 5-kinase: proB (DK181_01770).
Step 2: L-Glutamyl 5-phosphate <=> L-Glutamate 5-semialdehyde. L-Glutamate 5-semialdehyde + Orthophosphate + NADP+ <=> L-Glutamyl 5-phosphate + NADPH + H+ (R03313, EC 1.2.1.41). Catalysed by glutamate-5-semialdehyde dehydrogenase: DK181_01775.
Step 3: L-Glutamate 5-semialdehyde <=> (S)-1-Pyrroline-5-carboxylate. L-Glutamate 5-semialdehyde <=> (S)-1-Pyrroline-5-carboxylate + H2O (R03314). Non-enzymatic.
Step 4: (S)-1-Pyrroline-5-carboxylate <=> L-Proline. L-Proline + NADP+ <=> (S)-1-Pyrroline-5-carboxylate + NADPH + H+ (R01251, EC 1.5.1.2). Catalysed by pyrroline-5-carboxylate reductase: DK181_09640.

[Arginine biosynthesis, ornithine => arginine (module M00844, complete in this genome)]
Step 1: Carbamoyl phosphate + L-Ornithine <=> L-Citrulline. Carbamoyl phosphate + L-Ornithine <=> Orthophosphate + L-Citrulline (R01398, EC 2.1.3.3). Catalysed by ornithine carbamoyltransferase: argF (DK181_08090).
Step 2: L-Citrulline + L-Aspartate <=> N-(L-Arginino)succinate. ATP + L-Citrulline + L-Aspartate <=> AMP + Diphosphate + N-(L-Arginino)succinate (R01954, EC 6.3.4.5). Catalysed by argininosuccinate synthase: DK181_01275.
Step 3: N-(L-Arginino)succinate <=> L-Arginine + Fumarate. N-(L-Arginino)succinate <=> Fumarate + L-Arginine (R01086, EC 4.3.2.1). Catalysed by argininosuccinate lyase: argH (DK181_01280).

[Cysteine biosynthesis, serine => cysteine (module M00021, complete in this genome)]
Step 1: L-Serine <=> O-Acetyl-L-serine. L-Serine + Acetyl-CoA <=> O-Acetyl-L-serine + CoA (R00586, EC 2.3.1.30). Catalysed by serine O-acetyltransferase: cysE (DK181_09365).
Step 2: O-Acetyl-L-serine + Hydrogen sulfide <=> L-Cysteine. O-Acetyl-L-serine + Hydrogen sulfide <=> L-Cysteine + Acetate (R00897, EC 2.5.1.47). Catalysed by cysteine synthase: cysK (DK181_08865).

[Phosphate acetyltransferase-acetate kinase pathway, acetyl-CoA => acetate (module M00579, complete in this genome)]
Step 1: Acetyl-CoA <=> Acetyl phosphate. Acetyl-CoA + Orthophosphate <=> CoA + Acetyl phosphate (R00230, EC 2.3.1.8). Catalysed by phosphate acetyltransferase: pta (DK181_05785).
Step 2: Acetyl phosphate <=> Acetate. ATP + Acetate <=> ADP + Acetyl phosphate (R00315, EC 2.7.2.1). Catalysed by acetate kinase: DK181_00940.

[Glycogen degradation, glycogen => glucose-6P (module M00855, complete in this genome)]
Step 1: Starch <=> D-Glucose 1-phosphate. Starch + Orthophosphate <=> Amylose + D-Glucose 1-phosphate (R02111, EC 2.4.1.1). Catalysed by glycogen phosphorylase: DK181_09505; 4-alpha-glucanotransferase: malQ (DK181_09510); pullulanase: pulA (DK181_06290).
Step 2: D-Glucose 1-phosphate <=> D-Glucose 6-phosphate (R08639, EC 5.4.2.2). Catalysed by phosphoglucomutase: DK181_06210.

[UDP-Galf biosynthesis, UDP-Glc => UDP-Galf (module M01004, complete in this genome)]
Step 1: UDP-glucose <=> UDP-alpha-D-galactose (R00291, EC 5.1.3.2). Catalysed by UDP-glucose 4-epimerase: galE (DK181_06650).
Step 2: UDP-alpha-D-galactose <=> UDP-alpha-D-galactofuranose (R00505, EC 5.4.99.9). Catalysed by UDP-galactopyranose mutase: glf (DK181_05665).

[Tetrahydrofolate biosynthesis, GTP => THF (module M00126, partly present)]
Step 1: GTP <=> Formamidopyrimidine nucleoside triphosphate. Reaction R00428 (folE), as in step 1 of module M00988.
Step 2: Formamidopyrimidine nucleoside triphosphate <=> 2,5-Diaminopyrimidine nucleoside triphosphate. Reaction R05046 (folE), as in step 2 of module M00988.
Step 3: 2,5-Diaminopyrimidine nucleoside triphosphate <=> 2,5-Diamino-6-(5'-triphosphoryl-3',4'-trihydroxy-2'-oxopentyl)-amino-4-oxopyrimidine. Reaction R05048 (folE), as in step 3 of module M00988.
Step 4: 2,5-Diamino-6-(5'-triphosphoryl-3',4'-trihydroxy-2'-oxopentyl)-amino-4-oxopyrimidine <=> 7,8-Dihydroneopterin 3'-triphosphate. Reaction R04639 (folE), as in step 4 of module M00988.
Step 5: 7,8-Dihydroneopterin 3'-triphosphate <=> Dihydroneopterin phosphate. Reaction R04638. No gene is listed for this step.
Step 6: Dihydroneopterin phosphate <=> 7,8-Dihydroneopterin. Reaction R04621. No gene is listed for this step.
Step 7: 7,8-Dihydroneopterin <=> 6-(Hydroxymethyl)-7,8-dihydropterin. 7,8-Dihydroneopterin <=> Glycolaldehyde + 6-(Hydroxymethyl)-7,8-dihydropterin (R03504, EC 4.1.2.25). Catalysed by 7,8-dihydroneopterin aldolase/epimerase/oxygenase: folB (DK181_05400).
Step 8: 6-(Hydroxymethyl)-7,8-dihydropterin <=> 6-Hydroxymethyl-7,8-dihydropterin diphosphate. ATP + 6-(Hydroxymethyl)-7,8-dihydropterin <=> AMP + 6-Hydroxymethyl-7,8-dihydropterin diphosphate (R03503, EC 2.7.6.3). Catalysed by 2-amino-4-hydroxy-6-hydroxymethyldihydropteridine diphosphokinase: folK (DK181_05395).
Step 9: From the product of step 7: 6-(Hydroxymethyl)-7,8-dihydropterin <=> Dihydropteroate. 6-(Hydroxymethyl)-7,8-dihydropterin + 4-Aminobenzoate <=> Dihydropteroate + H2O (R03066, EC 2.5.1.15). Catalysed by dihydropteroate synthase: folP (DK181_05405).
Step 10: From the product of step 8: 6-Hydroxymethyl-7,8-dihydropterin diphosphate <=> Dihydropteroate. 6-Hydroxymethyl-7,8-dihydropterin diphosphate + 4-Aminobenzoate <=> Diphosphate + Dihydropteroate (R03067, EC 2.5.1.15). Catalysed by dihydropteroate synthase: folP.
Step 11: Dihydropteroate <=> Dihydrofolate. ATP + Dihydropteroate + L-Glutamate <=> ADP + Orthophosphate + Dihydrofolate (R02237, EC 6.3.2.12, 6.3.2.17). Catalysed by dihydrofolate synthase / folylpolyglutamate synthase: DK181_04850, DK181_05415.
Step 12: Dihydrofolate <=> Tetrahydrofolate. Tetrahydrofolate + NAD+ <=> Dihydrofolate + NADH + H+ (R00936, EC 1.5.1.3). Catalysed by dihydrofolate reductase: DK181_05740. Alternatively: Tetrahydrofolate + NADP+ <=> Dihydrofolate + NADPH + H+ (R00939, EC 1.5.1.3). Catalysed by dihydrofolate reductase: DK181_05740.

[Lysine biosynthesis, succinyl-DAP pathway, aspartate => lysine (module M00016, partly present)]
Step 1: L-Aspartate <=> 4-Phospho-L-aspartate. Reaction R00480 (DK181_09340), as in step 1 of module M00017.
Step 2: 4-Phospho-L-aspartate <=> L-Aspartate 4-semialdehyde. Reaction R02291 (DK181_06165), as in step 2 of module M00017.
Step 3: L-Aspartate 4-semialdehyde <=> (2S,4S)-4-Hydroxy-2,3,4,5-tetrahydrodipicolinate. L-Aspartate 4-semialdehyde + Pyruvate <=> (2S,4S)-4-Hydroxy-2,3,4,5-tetrahydrodipicolinate + H2O (R10147, EC 4.3.3.7). Catalysed by 4-hydroxy-tetrahydrodipicolinate synthase: DK181_06160.
Step 4: (2S,4S)-4-Hydroxy-2,3,4,5-tetrahydrodipicolinate <=> 2,3,4,5-Tetrahydrodipicolinate. 2,3,4,5-Tetrahydrodipicolinate + NAD+ + H2O <=> (2S,4S)-4-Hydroxy-2,3,4,5-tetrahydrodipicolinate + NADH + H+ (R04198, EC 1.17.1.8). Catalysed by 4-hydroxy-tetrahydrodipicolinate reductase: DK181_05010. Alternatively: 2,3,4,5-Tetrahydrodipicolinate + NADP+ + H2O <=> (2S,4S)-4-Hydroxy-2,3,4,5-tetrahydrodipicolinate + NADPH + H+ (R04199, EC 1.17.1.8). Catalysed by 4-hydroxy-tetrahydrodipicolinate reductase: DK181_05010.
Step 5: 2,3,4,5-Tetrahydrodipicolinate <=> N-Succinyl-2-L-amino-6-oxoheptanedioate. Succinyl-CoA + 2,3,4,5-Tetrahydrodipicolinate + H2O <=> CoA + N-Succinyl-2-L-amino-6-oxoheptanedioate (R04365, EC 2.3.1.117). Catalysed by 2,3,4,5-tetrahydropyridine-2,6-dicarboxylate N-succinyltransferase: dapD (DK181_10060).
Step 6: N-Succinyl-2-L-amino-6-oxoheptanedioate <=> N-Succinyl-LL-2,6-diaminoheptanedioate. N-Succinyl-LL-2,6-diaminoheptanedioate + 2-Oxoglutarate <=> N-Succinyl-2-L-amino-6-oxoheptanedioate + L-Glutamate (R04475, EC 2.6.1.17). Catalysed by acetylornithine/N-succinyldiaminopimelate aminotransferase: DK181_03350.
Step 7: N-Succinyl-LL-2,6-diaminoheptanedioate <=> LL-2,6-Diaminoheptanedioate. N-Succinyl-LL-2,6-diaminoheptanedioate + H2O <=> Succinate + LL-2,6-Diaminoheptanedioate (R02734, EC 3.5.1.18). Catalysed by succinyl-diaminopimelate desuccinylase: DK181_02715, DK181_05565.
Step 8: LL-2,6-Diaminoheptanedioate <=> meso-2,6-Diaminoheptanedioate. Reaction R02735. No gene is listed for this step.
Step 9: meso-2,6-Diaminoheptanedioate <=> L-Lysine. meso-2,6-Diaminoheptanedioate <=> L-Lysine + CO2 (R00451, EC 4.1.1.20). Catalysed by diaminopimelate decarboxylase: DK181_02930.

[Reductive pentose phosphate cycle (Calvin cycle) (module M00165, partly present)]
Step 1: CO2 + D-Ribulose 1,5-bisphosphate <=> 3-Phospho-D-glycerate. Reaction R00024. No gene is listed for this step.
Step 2: 3-Phospho-D-glycerate <=> 3-Phospho-D-glyceroyl phosphate. Reaction R01512 (pgk), as in step 7 of module M00001.
Step 3: 3-Phospho-D-glyceroyl phosphate <=> D-Glyceraldehyde 3-phosphate. Reaction R01061 (gap), as in step 6 of module M00001.
Step 4: D-Glyceraldehyde 3-phosphate <=> Glycerone phosphate. Reaction R01015 (DK181_03410), as in step 5 of module M00001.
Step 5: D-Glyceraldehyde 3-phosphate + Glycerone phosphate <=> D-Fructose 1,6-bisphosphate. Reaction R01068 (fba, DK181_09700), as in step 4 of module M00001.
Step 6: D-Fructose 1,6-bisphosphate <=> D-Fructose 6-phosphate. Reaction R00762. No gene is listed for this step.
Step 7: D-Fructose 6-phosphate + D-Glyceraldehyde 3-phosphate <=> D-Erythrose 4-phosphate + D-Xylulose 5-phosphate (R01067, EC 2.2.1.1). Catalysed by transketolase: tkt (DK181_01750).
Step 8: D-Erythrose 4-phosphate + Glycerone phosphate <=> Sedoheptulose 1,7-bisphosphate. Sedoheptulose 1,7-bisphosphate <=> Glycerone phosphate + D-Erythrose 4-phosphate (R01829, EC 4.1.2.13). Catalysed by fructose-bisphosphate aldolase, class II: fba, DK181_09700.
Step 9: From the product of step 7: D-Erythrose 4-phosphate + D-Fructose 6-phosphate <=> Sedoheptulose 7-phosphate + D-Glyceraldehyde 3-phosphate. Reaction R08575. No gene is listed for this step.
Step 10: From the product of step 8: Sedoheptulose 1,7-bisphosphate <=> Sedoheptulose 7-phosphate. Reaction R01845. No gene is listed for this step.
Step 11: Sedoheptulose 7-phosphate + D-Glyceraldehyde 3-phosphate <=> D-Ribose 5-phosphate + D-Xylulose 5-phosphate (R01641, EC 2.2.1.1). Catalysed by transketolase: tkt.
Step 12: D-Ribose 5-phosphate <=> D-Ribulose 5-phosphate (R01056, EC 5.3.1.6). Catalysed by ribose 5-phosphate isomerase A: DK181_03830.
Step 13: From the product of step 11: D-Xylulose 5-phosphate <=> D-Ribulose 5-phosphate. D-Ribulose 5-phosphate <=> D-Xylulose 5-phosphate (R01529, EC 5.1.3.1). Catalysed by ribulose-phosphate 3-epimerase: DK181_01495.
Step 14: D-Ribulose 5-phosphate <=> D-Ribulose 1,5-bisphosphate. Reaction R01523. No gene is listed for this step.

[Lysine biosynthesis, acetyl-DAP pathway, aspartate => lysine (module M00525, partly present)]
Step 1: L-Aspartate <=> 4-Phospho-L-aspartate. Reaction R00480 (DK181_09340), as in step 1 of module M00017.
Step 2: 4-Phospho-L-aspartate <=> L-Aspartate 4-semialdehyde. Reaction R02291 (DK181_06165), as in step 2 of module M00017.
Step 3: L-Aspartate 4-semialdehyde <=> (2S,4S)-4-Hydroxy-2,3,4,5-tetrahydrodipicolinate. Reaction R10147 (DK181_06160), as in step 3 of module M00016.
Step 4: (2S,4S)-4-Hydroxy-2,3,4,5-tetrahydrodipicolinate <=> 2,3,4,5-Tetrahydrodipicolinate. Reaction R04198 (DK181_05010), as in step 4 of module M00016. Alternatively: Reaction R04199 (DK181_05010), as in step 4 of module M00016.
Step 5: 2,3,4,5-Tetrahydrodipicolinate <=> N-Acetyl-L-2-amino-6-oxopimelate. Reaction R04364. No gene is listed for this step.
Step 6: N-Acetyl-L-2-amino-6-oxopimelate <=> N6-Acetyl-LL-2,6-diaminoheptanedioate. N6-Acetyl-LL-2,6-diaminoheptanedioate + 2-Oxoglutarate <=> N-Acetyl-L-2-amino-6-oxopimelate + L-Glutamate (R04467, EC 2.6.1.-). Catalysed by aminotransferase: DK181_00215.
Step 7: N6-Acetyl-LL-2,6-diaminoheptanedioate <=> LL-2,6-Diaminoheptanedioate. N6-Acetyl-LL-2,6-diaminoheptanedioate + H2O <=> Acetate + LL-2,6-Diaminoheptanedioate (R02733, EC 3.5.1.47). Catalysed by N-acetyldiaminopimelate deacetylase: DK181_10065.
Step 8: LL-2,6-Diaminoheptanedioate <=> meso-2,6-Diaminoheptanedioate. Reaction R02735. No gene is listed for this step.
Step 9: meso-2,6-Diaminoheptanedioate <=> L-Lysine. Reaction R00451 (DK181_02930), as in step 9 of module M00016.

[De novo pyrimidine biosynthesis, glutamine (+ PRPP) => UMP (module M00051, partly present)]
Step 1: L-Glutamine <=> Carbamoyl phosphate. 2 ATP + L-Glutamine + HCO3- + H2O <=> 2 ADP + Orthophosphate + L-Glutamate + Carbamoyl phosphate (R00575, EC 6.3.5.5). Catalysed by carbamoyl-phosphate synthase large subunit: DK181_04960; carbamoyl-phosphate synthase small subunit: DK181_04955.
Step 2: Carbamoyl phosphate <=> N-Carbamoyl-L-aspartate. Carbamoyl phosphate + L-Aspartate <=> Orthophosphate + N-Carbamoyl-L-aspartate (R01397, EC 2.1.3.2). Catalysed by aspartate carbamoyltransferase catalytic subunit: DK181_04950.
Step 3: N-Carbamoyl-L-aspartate <=> (S)-Dihydroorotate. (S)-Dihydroorotate + H2O <=> N-Carbamoyl-L-aspartate (R01993, EC 3.5.2.3). Catalysed by dihydroorotase: DK181_03970.
Step 4: (S)-Dihydroorotate <=> Orotate. (S)-Dihydroorotate + Fumarate <=> Orotate + Succinate (R01867, EC 1.3.98.1). Catalysed by dihydroorotate dehydrogenase (fumarate): DK181_07280. Alternatively: (S)-Dihydroorotate + NAD+ <=> Orotate + H+ + NADH (R01869, EC 1.3.1.14). Catalysed by dihydroorotate dehydrogenase electron transfer subunit: DK181_03935; dihydroorotate dehydrogenase (NAD+) catalytic subunit: DK181_03940.
Step 5: Orotate + 5-Phospho-alpha-D-ribose 1-diphosphate <=> Orotidine 5'-phosphate. Orotidine 5'-phosphate + Diphosphate <=> Orotate + 5-Phospho-alpha-D-ribose 1-diphosphate (R01870, EC 2.4.2.10). Catalysed by orotate phosphoribosyltransferase: DK181_03950.
Step 6: Orotidine 5'-phosphate <=> UMP. Orotidine 5'-phosphate <=> UMP + CO2 (R00965, EC 4.1.1.23). Catalysed by orotidine-5'-phosphate decarboxylase: DK181_03945.

[Pentose phosphate pathway (Pentose phosphate cycle) (module M00004, partly present)]
Step 1: beta-D-Glucose 6-phosphate <=> D-Glucono-1,5-lactone 6-phosphate. Reaction R02736 or R10907. No gene is listed for this step.
Step 2: D-Glucono-1,5-lactone 6-phosphate <=> 6-Phospho-D-gluconate. D-Glucono-1,5-lactone 6-phosphate + H2O <=> 6-Phospho-D-gluconate (R02035, EC 3.1.1.31). Catalysed by 6-phosphogluconolactonase: DK181_04270.
Step 3: 6-Phospho-D-gluconate <=> D-Ribulose 5-phosphate. Reaction R01528 or R10221. No gene is listed for this step.
Step 4: D-Ribulose 5-phosphate <=> D-Xylulose 5-phosphate. Reaction R01529 (DK181_01495), as in step 13 of module M00165.
Step 5: From the product of step 3: D-Ribulose 5-phosphate <=> D-Ribose 5-phosphate. Reaction R01056 (DK181_03830), as in step 12 of module M00165.
Step 6: D-Ribose 5-phosphate + D-Xylulose 5-phosphate <=> Sedoheptulose 7-phosphate + D-Glyceraldehyde 3-phosphate. Reaction R01641 (tkt), as in step 11 of module M00165.
Step 7: Sedoheptulose 7-phosphate + D-Glyceraldehyde 3-phosphate <=> D-Erythrose 4-phosphate + D-Fructose 6-phosphate. Reaction R08575. No gene is listed for this step.
Step 8: D-Erythrose 4-phosphate + D-Xylulose 5-phosphate <=> D-Fructose 6-phosphate + D-Glyceraldehyde 3-phosphate. Reaction R01067 (tkt), as in step 7 of module M00165.
Step 9: D-Fructose 6-phosphate <=> alpha-D-Glucose 6-phosphate. Reaction R13199 (DK181_09755), as in step 2 of module M00001.
Step 10: alpha-D-Glucose 6-phosphate <=> beta-D-Glucose 6-phosphate (R02739, EC 5.3.1.9). Catalysed by glucose-6-phosphate isomerase: DK181_09755.

[Shikimate pathway, phosphoenolpyruvate + erythrose-4P => chorismate (module M00022, partly present)]
Step 1: Phosphoenolpyruvate + D-Erythrose 4-phosphate <=> 2-Dehydro-3-deoxy-D-arabino-heptonate 7-phosphate. Phosphoenolpyruvate + D-Erythrose 4-phosphate + H2O <=> 2-Dehydro-3-deoxy-D-arabino-heptonate 7-phosphate + Orthophosphate (R01826, EC 2.5.1.54). Catalysed by 3-deoxy-7-phosphoheptulonate synthase: DK181_02160, DK181_02165.
Step 2: 2-Dehydro-3-deoxy-D-arabino-heptonate 7-phosphate <=> 3-Dehydroquinate. 2-Dehydro-3-deoxy-D-arabino-heptonate 7-phosphate <=> 3-Dehydroquinate + Orthophosphate (R03083, EC 4.2.3.4). Catalysed by 3-dehydroquinate synthase: DK181_04510.
Step 3: 3-Dehydroquinate <=> 3-Dehydroshikimate. 3-Dehydroquinate <=> 3-Dehydroshikimate + H2O (R03084, EC 4.2.1.10). Catalysed by 3-dehydroquinate dehydratase I: DK181_04500.
Step 4: 3-Dehydroshikimate <=> Shikimate. Reaction R02413. No gene is listed for this step.
Step 5: Shikimate <=> Shikimate 3-phosphate. ATP + Shikimate <=> ADP + Shikimate 3-phosphate (R02412, EC 2.7.1.71). Catalysed by shikimate kinase: DK181_06745.
Step 6: Shikimate 3-phosphate <=> 5-O-(1-Carboxyvinyl)-3-phosphoshikimate. Phosphoenolpyruvate + Shikimate 3-phosphate <=> Orthophosphate + 5-O-(1-Carboxyvinyl)-3-phosphoshikimate (R03460, EC 2.5.1.19). Catalysed by 3-phosphoshikimate 1-carboxyvinyltransferase: aroA (DK181_06750).
Step 7: 5-O-(1-Carboxyvinyl)-3-phosphoshikimate <=> Chorismate. 5-O-(1-Carboxyvinyl)-3-phosphoshikimate <=> Chorismate + Orthophosphate (R01714, EC 4.2.3.5). Catalysed by chorismate synthase: aroC (DK181_04515).

[Pimeloyl-ACP biosynthesis, BioC-BioH pathway, malonyl-ACP => pimeloyl-ACP (module M00572, partly present)]
Step 1: Malonyl-[acyl-carrier protein] <=> Malonyl-[acp] methyl ester. Reaction R09543. No gene is listed for this step.
Step 2: Malonyl-[acp] methyl ester <=> 3-Ketoglutaryl-[acp] methyl ester. Malonyl-[acp] methyl ester + Malonyl-[acyl-carrier protein] <=> 3-Ketoglutaryl-[acp] methyl ester + CO2 + Acyl-carrier protein (R10115, EC 2.3.1.179). Catalysed by 3-oxoacyl-[acyl-carrier-protein] synthase II: fabF.
Step 3: 3-Ketoglutaryl-[acp] methyl ester <=> 3-Hydroxyglutaryl-[acp] methyl ester. 3-Ketoglutaryl-[acp] methyl ester + NADPH + H+ <=> 3-Hydroxyglutaryl-[acp] methyl ester + NADP+ (R10116, EC 1.1.1.100). Catalysed by 3-oxoacyl-[acyl-carrier protein] reductase: DK181_02310, fabG.
Step 4: 3-Hydroxyglutaryl-[acp] methyl ester <=> Enoylglutaryl-[acp] methyl ester. 3-Hydroxyglutaryl-[acp] methyl ester <=> Enoylglutaryl-[acp] methyl ester + H2O (R10117, EC 4.2.1.59). Catalysed by 3-hydroxyacyl-[acyl-carrier-protein] dehydratase: fabZ.
Step 5: Enoylglutaryl-[acp] methyl ester <=> Glutaryl-[acp] methyl ester. Reaction R10118. No gene is listed for this step.
Step 6: Glutaryl-[acp] methyl ester <=> 3-Ketopimeloyl-[acp] methyl ester. Glutaryl-[acp] methyl ester + Malonyl-[acyl-carrier protein] <=> 3-Ketopimeloyl-[acp] methyl ester + CO2 + Acyl-carrier protein (R10119, EC 2.3.1.179). Catalysed by 3-oxoacyl-[acyl-carrier-protein] synthase II: fabF.
Step 7: 3-Ketopimeloyl-[acp] methyl ester <=> 3-Hydroxypimeloyl-[acp] methyl ester. 3-Ketopimeloyl-[acp] methyl ester + NADPH + H+ <=> 3-Hydroxypimeloyl-[acp] methyl ester + NADP+ (R10120, EC 1.1.1.100). Catalysed by 3-oxoacyl-[acyl-carrier protein] reductase: DK181_02310, fabG.
Step 8: 3-Hydroxypimeloyl-[acp] methyl ester <=> Enoylpimeloyl-[acp] methyl ester. 3-Hydroxypimeloyl-[acp] methyl ester <=> Enoylpimeloyl-[acp] methyl ester + H2O (R10121, EC 4.2.1.59). Catalysed by 3-hydroxyacyl-[acyl-carrier-protein] dehydratase: fabZ.
Step 9: Enoylpimeloyl-[acp] methyl ester <=> Pimeloyl-[acyl-carrier protein] methyl ester. Reaction R10122. No gene is listed for this step.
Step 10: Pimeloyl-[acyl-carrier protein] methyl ester <=> Pimeloyl-[acyl-carrier protein]. Reaction R09725. No gene is listed for this step.

[C5 isoprenoid biosynthesis, mevalonate pathway (module M00095, partly present)]
Step 1: Acetyl-CoA <=> Acetoacetyl-CoA. Reaction R00238. No gene is listed for this step.
Step 2: Acetoacetyl-CoA + Acetyl-CoA <=> (S)-3-Hydroxy-3-methylglutaryl-CoA. (S)-3-Hydroxy-3-methylglutaryl-CoA + CoA <=> Acetyl-CoA + H2O + Acetoacetyl-CoA (R01978, EC 2.3.3.10). Catalysed by hydroxymethylglutaryl-CoA synthase: DK181_05750.
Step 3: (S)-3-Hydroxy-3-methylglutaryl-CoA <=> (R)-Mevalonate. Reaction R02082. No gene is listed for this step.
Step 4: (R)-Mevalonate <=> (R)-5-Phosphomevalonate. ATP + (R)-Mevalonate <=> ADP + (R)-5-Phosphomevalonate (R02245, EC 2.7.1.36). Catalysed by mevalonate kinase: mvk (DK181_05530).
Step 5: (R)-5-Phosphomevalonate <=> (R)-5-Diphosphomevalonate. ATP + (R)-5-Phosphomevalonate <=> ADP + (R)-5-Diphosphomevalonate (R03245, EC 2.7.4.2). Catalysed by phosphomevalonate kinase: DK181_05520.
Step 6: (R)-5-Diphosphomevalonate <=> Isopentenyl diphosphate. ATP + (R)-5-Diphosphomevalonate <=> ADP + Orthophosphate + Isopentenyl diphosphate + CO2 (R01121, EC 4.1.1.33). Catalysed by diphosphomevalonate decarboxylase: mvaD (DK181_05525).
Step 7: Isopentenyl diphosphate <=> Dimethylallyl diphosphate (R01123, EC 5.3.3.2). Catalysed by isopentenyl-diphosphate Delta-isomerase: DK181_05515.

[Adenine ribonucleotide degradation, AMP => Urate (module M00958, partly present)]
Step 1: AMP <=> IMP. Reaction R00181. No gene is listed for this step.
Step 2: IMP <=> Inosine. IMP + H2O <=> Inosine + Orthophosphate (R01126, EC 3.1.3.5). Catalysed by 2',3'-cyclic-nucleotide 2'-phosphodiesterase / 3'-nucleotidase / 5'-nucleotidase: DK181_03975.
Step 3: From the substrate of step 1: AMP <=> Adenosine. AMP + H2O <=> Adenosine + Orthophosphate (R00183, EC 3.1.3.5). Catalysed by 2',3'-cyclic-nucleotide 2'-phosphodiesterase / 3'-nucleotidase / 5'-nucleotidase: DK181_03975.
Step 4: Adenosine <=> Inosine. Adenosine + H2O <=> Inosine + Ammonia (R01560, EC 3.5.4.4). Catalysed by adenosine deaminase: DK181_03660.
Step 5: Inosine <=> Hypoxanthine. Inosine + Orthophosphate <=> Hypoxanthine + alpha-D-Ribose 1-phosphate (R01863, EC 2.4.2.1). Catalysed by purine-nucleoside phosphorylase: DK181_03850; purine-nucleoside phosphorylase: deoD (DK181_03865).
Step 6: Hypoxanthine <=> Xanthine. Reaction R01768 or R01769. No gene is listed for this step.
Step 7: Xanthine <=> Urate. Reaction R02103 or R02107. No gene is listed for this step.

[Phenylalanine biosynthesis, chorismate => phenylpyruvate => phenylalanine (module M00024, partly present)]
Step 1: Chorismate <=> Prephenate (R01715, EC 5.4.99.5). Catalysed by chorismate mutase: DK181_03690.
Step 2: Prephenate <=> Phenylpyruvate. Prephenate <=> Phenylpyruvate + H2O + CO2 (R01373, EC 4.2.1.51). Catalysed by prephenate dehydratase: DK181_06740.
Step 3: Phenylpyruvate <=> L-Phenylalanine. L-Phenylalanine + 2-Oxoglutarate <=> Phenylpyruvate + L-Glutamate (R00694, EC 2.6.1.9). Catalysed by histidinol-phosphate aminotransferase: DK181_04425.

[Tyrosine biosynthesis, chorismate => HPP => tyrosine (module M00025, partly present)]
Step 1: Chorismate <=> Prephenate. Reaction R01715 (DK181_03690), as in step 1 of module M00024.
Step 2: Prephenate <=> 3-(4-Hydroxyphenyl)pyruvate. Prephenate + NAD+ <=> 3-(4-Hydroxyphenyl)pyruvate + CO2 + NADH + H+ (R01728, EC 1.3.1.12). Catalysed by prephenate dehydrogenase: DK181_04520.
Step 3: 3-(4-Hydroxyphenyl)pyruvate <=> L-Tyrosine. L-Tyrosine + 2-Oxoglutarate <=> 3-(4-Hydroxyphenyl)pyruvate + L-Glutamate (R00734, EC 2.6.1.9). Catalysed by histidinol-phosphate aminotransferase: DK181_04425.

[Isoleucine biosynthesis, pyruvate => 2-oxobutanoate (module M00535, partly present)]
Step 1: Pyruvate <=> (R)-2-Methylmalate. Reaction R07399. No gene is listed for this step.
Step 2: (R)-2-Methylmalate <=> 2-Methylmaleate. (R)-2-Methylmalate <=> 2-Methylmaleate + H2O (R03896, EC 4.2.1.35). Catalysed by 3-isopropylmalate/(R)-2-methylmalate dehydratase large subunit: leuC; 3-isopropylmalate/(R)-2-methylmalate dehydratase small subunit: leuD.
Step 3: 2-Methylmaleate <=> D-erythro-3-Methylmalate. 2-Methylmaleate + H2O <=> D-erythro-3-Methylmalate (R03898, EC 4.2.1.35). Catalysed by 3-isopropylmalate/(R)-2-methylmalate dehydratase large subunit: leuC; 3-isopropylmalate/(R)-2-methylmalate dehydratase small subunit: leuD.
Step 4: D-erythro-3-Methylmalate <=> 2-Oxobutanoate. 2-Oxobutanoate + CO2 + NADH + H+ <=> D-erythro-3-Methylmalate + NAD+ (R00994, EC 1.1.1.85). Catalysed by 3-isopropylmalate dehydrogenase: leuB.

[Cysteine biosynthesis, methionine => cysteine (module M00609, partly present)]
Step 1: L-Methionine <=> S-Adenosyl-L-methionine. Orthophosphate + Diphosphate + S-Adenosyl-L-methionine <=> ATP + L-Methionine + H2O (R00177, EC 2.5.1.6). Catalysed by S-adenosylmethionine synthetase: DK181_04675.
Step 2: S-Adenosyl-L-methionine <=> S-Adenosyl-L-homocysteine. Reaction R10404. No gene is listed for this step.
Step 3: S-Adenosyl-L-homocysteine <=> S-Ribosyl-L-homocysteine. S-Adenosyl-L-homocysteine + H2O <=> S-Ribosyl-L-homocysteine + Adenine (R00194, EC 3.2.2.9). Catalysed by adenosylhomocysteine nucleosidase: DK181_08165.
Step 4: S-Ribosyl-L-homocysteine <=> L-Homocysteine. S-Ribosyl-L-homocysteine <=> (S)-4,5-Dihydroxypentane-2,3-dione + L-Homocysteine (R01291, EC 4.4.1.21). Catalysed by S-ribosylhomocysteine lyase: DK181_01720.
Step 5: L-Homocysteine <=> L-Cystathionine. Reaction R10305. No gene is listed for this step.
Step 6: L-Cystathionine <=> L-Cysteine. Reaction R01001. No gene is listed for this step.

[C4-dicarboxylic acid cycle, phosphoenolpyruvate carboxykinase type (module M00170, partly present)]
Step 1: Phosphoenolpyruvate <=> Oxaloacetate. Orthophosphate + Oxaloacetate <=> H2O + Phosphoenolpyruvate + CO2 (R00345, EC 4.1.1.31). Catalysed by phosphoenolpyruvate carboxylase: DK181_02915.
Step 2: Oxaloacetate <=> L-Aspartate. Reaction R00355. No gene is listed for this step.
Step 3: L-Aspartate <=> Oxaloacetate. Reaction R00355. No gene is listed for this step.
Step 4: Oxaloacetate <=> Phosphoenolpyruvate. ATP + Oxaloacetate <=> ADP + Phosphoenolpyruvate + CO2 (R00341, EC 4.1.1.49). Catalysed by phosphoenolpyruvate carboxykinase (ATP): DK181_08405.

[Guanine ribonucleotide degradation, GMP => Urate (module M00959, partly present)]
Step 1: GMP <=> Guanosine. GMP + H2O <=> Guanosine + Orthophosphate (R01227, EC 3.1.3.5). Catalysed by 2',3'-cyclic-nucleotide 2'-phosphodiesterase / 3'-nucleotidase / 5'-nucleotidase: DK181_03975.
Step 2: Guanosine <=> Guanine. Guanosine + Orthophosphate <=> Guanine + alpha-D-Ribose 1-phosphate (R02147, EC 2.4.2.1). Catalysed by purine-nucleoside phosphorylase: DK181_03850; purine-nucleoside phosphorylase: deoD.
Step 3: Guanine <=> Xanthine. Reaction R01676. No gene is listed for this step.
Step 4: Xanthine <=> Urate. Reaction R02103 or R02107. No gene is listed for this step.

[Further reactions]
3-Oxopropanoate <=> 3-Hydroxypropanoate. 3-Hydroxypropanoate + NADP+ <=> 3-Oxopropanoate + NADPH + H+ (R09289, EC 1.1.1.-). Catalysed by 3-hydroxy acid dehydrogenase / malonic semialdehyde reductase: DK181_05780.
Catechol <=> 2-Hydroxymuconate semialdehyde. Catechol + Oxygen <=> 2-Hydroxymuconate semialdehyde (R00816, EC 1.13.11.2). Catalysed by catechol 2,3-dioxygenase: DK181_04800.
2-Hydroxymuconate <=> gamma-Oxalocrotonate (R03966, EC 5.3.2.6). Catalysed by 4-oxalocrotonate tautomerase: DK181_05195.
Acetaldehyde <=> Acetyl-CoA. Acetaldehyde + CoA + NAD+ <=> Acetyl-CoA + NADH + H+ (R00228, EC 1.2.1.10). Catalysed by acetaldehyde dehydrogenase / alcohol dehydrogenase: DK181_09385.
4-Methylcatechol <=> 2-Hydroxy-5-methyl-cis,cis-muconic semialdehyde. 4-Methylcatechol + Oxygen <=> 2-Hydroxy-5-methyl-cis,cis-muconic semialdehyde (R05295, EC 1.13.11.2). Catalysed by catechol 2,3-dioxygenase: DK181_04800.
2-Hydroxy-5-methyl-cis,cis-muconate <=> 2-Oxo-5-methyl-cis-muconate (R05389, EC 5.3.2.6). Catalysed by 4-oxalocrotonate tautomerase: DK181_05195.
2-Oxoglutarate <=> L-Glutamate. L-Glutamate + NADP+ + H2O <=> 2-Oxoglutarate + Ammonia + NADPH + H+ (R00248, EC 1.4.1.4). Catalysed by glutamate dehydrogenase (NADP+): DK181_05065.
